A KEGG organism pathway
Organism: Cronobacter muytjensii (Prokaryotes > Bacteria > Enterobacteria > Cronobacter) (part 7 of 9)
Derived from the reference map by orthology, which does not show that the pathway is active here.

Further reactions:
  Phosphoenolpyruvate <=> Pyruvate. Nucleoside triphosphate + Pyruvate <=> NDP + Phosphoenolpyruvate (R02320, EC 2.7.1.40). Catalysed by pyruvate kinase: AFK63_06675, AFK63_09900.
  Oxaloacetate <=> L-Aspartate. L-Aspartate + H2O + Oxygen <=> Oxaloacetate + Ammonia + Hydrogen peroxide (R00357, EC 1.4.3.16). Catalysed by L-aspartate oxidase: AFK63_03350.
  2-Oxoglutarate <=> Succinyl-CoA. 2-Oxoglutarate + CoA + NAD+ <=> Succinyl-CoA + CO2 + NADH + H+ (R08549, EC 1.2.1.105). Catalysed by 2-oxoglutarate dehydrogenase E1 component: AFK63_12540; dihydrolipoyl dehydrogenase: AFK63_14860; 2-oxoglutarate dehydrogenase E2 component (dihydrolipoamide succinyltransferase): AFK63_12535.
  D-Glutamate <=> D-Glutamine. D-Glutamine + H2O <=> D-Glutamate + Ammonia (R01579, EC 3.5.1.2). Catalysed by glutaminase: AFK63_08690.
  L-Glutamine <=> D-Glutamine (R00579, EC 5.1.1.10). Catalysed by amino-acid racemase: AFK63_02470.
  4-Hydroxybutanoic acid <=> Succinate semialdehyde. 4-Hydroxybutanoic acid + NAD+ <=> Succinate semialdehyde + NADH + H+ (R01644, EC 1.1.1.61). Catalysed by 4-hydroxybutyrate dehydrogenase / sulfolactaldehyde 3-reductase: AFK63_18745.
  2-Methylprop-2-enoyl-CoA <=> (S)-3-Hydroxyisobutyryl-CoA. 2-Methylprop-2-enoyl-CoA + H2O <=> (S)-3-Hydroxyisobutyryl-CoA (R04224, EC 4.2.1.17). Catalysed by 3-hydroxyacyl-CoA dehydrogenase / enoyl-CoA hydratase / 3-hydroxybutyryl-CoA epimerase: fadJ; 3-hydroxyacyl-CoA dehydrogenase / enoyl-CoA hydratase / 3-hydroxybutyryl-CoA epimerase / enoyl-CoA isomerase: fadB.
  (S)-Methylmalonate semialdehyde <=> Propanoyl-CoA. (S)-Methylmalonate semialdehyde + CoA + NAD+ <=> Propanoyl-CoA + CO2 + NADH + H+ (R00935, EC 1.2.1.27). Catalysed by malonate-semialdehyde dehydrogenase (acetylating) / methylmalonate-semialdehyde dehydrogenase: AFK63_14145.
  (S)-Methylmalonate semialdehyde <=> L-3-Aminoisobutanoate. L-3-Aminoisobutanoate + 2-Oxoglutarate <=> (S)-Methylmalonate semialdehyde + L-Glutamate (R04188, EC 2.6.1.22). Catalysed by 4-aminobutyrate aminotransferase / (S)-3-amino-2-methylpropionate transaminase / 5-aminovalerate transaminase: AFK63_05575.
  (9Z,12Z,15Z)-Octadecatrienoic acid <=> Phosphatidylcholine. Phosphatidylcholine + H2O <=> 1-Acyl-sn-glycero-3-phosphocholine + (9Z,12Z,15Z)-Octadecatrienoic acid (R07859, EC 3.1.1.4). Catalysed by phospholipase A1/A2: AFK63_17205.
  (9Z,12Z,15Z)-Octadecatrienoic acid <=> Phosphatidylcholine. Phosphatidylcholine + H2O <=> 2-Acyl-sn-glycero-3-phosphocholine + (9Z,12Z,15Z)-Octadecatrienoic acid (R07860, EC 3.1.1.32). Catalysed by phospholipase A1/A2: AFK63_17205.
  D-Phenylalanine <=> Phenylpyruvate. D-Phenylalanine + H2O + Quinone <=> Phenylpyruvate + Ammonia + Hydroquinone (R01374, EC 1.4.5.1). Catalysed by D-amino-acid dehydrogenase: AFK63_07020.
  L-Phenylalanine <=> N-Acetyl-L-phenylalanine. Acetyl-CoA + L-Phenylalanine <=> CoA + N-Acetyl-L-phenylalanine (R00693, EC 2.3.1.53). Catalysed by L-phenylalanine/L-methionine N-acetyltransferase: AFK63_19835.
  L-Phenylalanine <=> 2-Phenylacetamide. L-Phenylalanine + Oxygen <=> 2-Phenylacetamide + CO2 (R00698, EC 1.11.1.21). Catalysed by catalase-peroxidase: AFK63_02085.
  Mandelonitrile <=> Prunasin. Prunasin + H2O <=> Mandelonitrile + D-Glucose (R02558, EC 3.2.1.21). Catalysed by beta-glucosidase: AFK63_05160.
  Prunasin <=> Amygdalin. Prunasin + D-Glucose <=> Amygdalin + H2O (R02985, EC 3.2.1.21). Catalysed by beta-glucosidase: AFK63_05160.
  Quercetin <=> Isoquercitrin. Isoquercitrin + H2O <=> Quercetin + beta-D-Glucose (R13065, EC 3.2.1.21). Catalysed by beta-glucosidase: AFK63_05160.
  4-Coumaryl alcohol <=> p-Hydroxyphenyl lignin (R04007, EC 1.11.1.21). Catalysed by catalase-peroxidase: AFK63_02085.
  Coniferyl alcohol <=> Guaiacyl lignin (R02596, EC 1.11.1.21). Catalysed by catalase-peroxidase: AFK63_02085.
  Sinapyl alcohol <=> Syringyl lignin (R03919, EC 1.11.1.21). Catalysed by catalase-peroxidase: AFK63_02085.
  Itaconate <=> Itaconyl-CoA. ATP + Itaconate + CoA <=> ADP + Orthophosphate + Itaconyl-CoA (R02404, EC 6.2.1.5). Catalysed by succinyl-CoA synthetase alpha subunit: AFK63_12525; succinyl-CoA synthetase beta subunit: sucC.
  Glycerone phosphate <=> Methylglyoxal. Glycerone phosphate <=> Methylglyoxal + Orthophosphate (R01016, EC 4.2.3.3). Catalysed by methylglyoxal synthase: AFK63_11400.
  2-Deoxy-5-keto-D-gluconic acid 6-phosphate <=> 2-Deoxy-5-keto-D-gluconic acid. 2-Deoxy-5-keto-D-gluconic acid + ATP <=> 2-Deoxy-5-keto-D-gluconic acid 6-phosphate + ADP (R05661, EC 2.7.1.92). Catalysed by 5-dehydro-2-deoxygluconokinase: AFK63_14130.
  D-Ribulose 5-phosphate <=> D-Ribulose. ATP + D-Ribulose <=> ADP + D-Ribulose 5-phosphate (R01526, EC 2.7.1.16). Catalysed by L-ribulokinase: AFK63_15115.
  GTP <=> GMP. GTP + H2O <=> GMP + Diphosphate (R00426, EC 3.6.1.9). Catalysed by nucleoside triphosphate diphosphatase: mazG.
  GTP <=> Guanosine 3'-diphosphate 5'-triphosphate. ATP + GTP <=> AMP + Guanosine 3'-diphosphate 5'-triphosphate (R00429, EC 2.7.6.5). Catalysed by GTP pyrophosphokinase: relA (AFK63_02720); GTP diphosphokinase / guanosine-3',5'-bis(diphosphate) 3'-diphosphatase: AFK63_18845.
  Guanosine 3'-diphosphate 5'-triphosphate <=> Guanosine 3',5'-bis(diphosphate). Guanosine 3'-diphosphate 5'-triphosphate + H2O <=> Guanosine 3',5'-bis(diphosphate) + Orthophosphate (R03409, EC 3.6.1.11, 3.6.1.40). Catalysed by exopolyphosphatase / guanosine-5'-triphosphate,3'-diphosphate pyrophosphatase: AFK63_03730, AFK63_17400.
  Guanosine 3',5'-bis(diphosphate) <=> GDP. Guanosine 3',5'-bis(diphosphate) + H2O <=> GDP + Diphosphate (R00336, EC 3.1.7.2). Catalysed by GTP diphosphokinase / guanosine-3',5'-bis(diphosphate) 3'-diphosphatase: AFK63_18845.
  GDP <=> GTP. GTP + Pyruvate <=> GDP + Phosphoenolpyruvate (R00430, EC 2.7.1.40). Catalysed by pyruvate kinase: AFK63_06675, AFK63_09900.
  GTP <=> 3',5'-Cyclic GMP. GTP <=> 3',5'-Cyclic GMP + Diphosphate (R00434, EC 4.6.1.1). Catalysed by adenylate cyclase, class 1: cyaA (AFK63_17270).
  GMP <=> Guanosine. ATP + Guanosine <=> ADP + GMP (R01228, EC 2.7.1.73). Catalysed by inosine kinase: AFK63_13280.
  Guanine <=> GMP. GMP + Diphosphate <=> Guanine + 5-Phospho-alpha-D-ribose 1-diphosphate (R01229, EC 2.4.2.22, 2.4.2.8). Catalysed by hypoxanthine phosphoribosyltransferase: AFK63_14785; xanthine phosphoribosyltransferase: AFK63_14330.
  Xanthine <=> Xanthosine 5'-phosphate. Xanthosine 5'-phosphate + Diphosphate <=> Xanthine + 5-Phospho-alpha-D-ribose 1-diphosphate (R02142, EC 2.4.2.22, 2.4.2.8). Catalysed by hypoxanthine phosphoribosyltransferase: AFK63_14785; xanthine phosphoribosyltransferase: AFK63_14330.
  Xanthosine 5'-phosphate <=> Xanthosine. Xanthosine 5'-phosphate + H2O <=> Xanthosine + Orthophosphate (R02719, EC 3.1.3.5). Catalysed by 5'-nucleotidase: AFK63_12740; 5'/3'-nucleotidase: surE; 5'-nucleotidase / UDP-sugar diphosphatase: ushA.
  Xanthosine <=> Xanthine. Xanthosine + Orthophosphate <=> Xanthine + alpha-D-Ribose 1-phosphate (R02297, EC 2.4.2.1). Catalysed by purine-nucleoside phosphorylase: deoD; purine/pyrimidine-nucleoside phosphorylase: AFK63_13795.
  dGTP <=> dGMP. dGTP + H2O <=> dGMP + Diphosphate (R01855, EC 3.6.1.-). Catalysed by XTP/dITP diphosphohydrolase: AFK63_02120.
  dGTP <=> Deoxyguanosine. dGTP + H2O <=> Deoxyguanosine + Triphosphate (R01856, EC 3.1.5.1). Catalysed by dGTPase: AFK63_06245, dgt (AFK63_14650).
  Deoxyguanosine <=> dGMP. dGMP + H2O <=> Deoxyguanosine + Orthophosphate (R01968, EC 3.1.3.5, 3.1.3.89). Catalysed by 5'-nucleotidase: AFK63_12740; 5'/3'-nucleotidase: surE; 5'-deoxynucleotidase: AFK63_04595; 5'-nucleotidase / UDP-sugar diphosphatase: ushA.
  Deoxyguanosine <=> Guanine. Deoxyguanosine + Orthophosphate <=> Guanine + 2-Deoxy-D-ribose 1-phosphate (R01969, EC 2.4.2.1). Catalysed by purine-nucleoside phosphorylase: deoD.
  GTP <=> dGTP. GTP + Formate <=> dGTP + CO2 + H2O (R11633, EC 1.1.98.6). Catalysed by ribonucleoside-triphosphate reductase (formate): AFK63_01555.
  Dihydrofolate <=> Folate. Dihydrofolate + NAD+ <=> Folate + NADH + H+ (R02235, EC 1.5.1.3). Catalysed by dihydrofolate reductase: folA.
  Folate <=> Tetrahydrofolate. Tetrahydrofolate + 2 NAD+ <=> Folate + 2 NADH + 2 H+ (R00937, EC 1.5.1.3). Catalysed by dihydrofolate reductase: folA.
  Tetrahydrofolate <=> 10-Formyltetrahydrofolate. 10-Formyltetrahydrofolate + H2O <=> Formate + Tetrahydrofolate (R00944, EC 3.5.1.10). Catalysed by formyltetrahydrofolate deformylase: AFK63_07390.
  Folinic acid <=> 5,10-Methenyltetrahydrofolate. ATP + Folinic acid + H+ <=> ADP + Orthophosphate + 5,10-Methenyltetrahydrofolate (R02301, EC 6.3.3.2). Catalysed by 5-formyltetrahydrofolate cyclo-ligase: AFK63_02270.
  Tetrahydrofolate <=> 10-Formyltetrahydrofolate. L-Methionyl-tRNA + 10-Formyltetrahydrofolate <=> Tetrahydrofolate + N-Formylmethionyl-tRNA (R03940, EC 2.1.2.9). Catalysed by methionyl-tRNA formyltransferase: fmt (AFK63_00555).
  Tetrahydrofolate <=> 5,10-Methenyltetrahydrofolate. 5'-Phosphoribosylglycinamide + 5,10-Methenyltetrahydrofolate + H2O <=> 5'-Phosphoribosyl-N-formylglycinamide + Tetrahydrofolate (R04326, EC 2.1.2.2). Catalysed by phosphoribosylglycinamide formyltransferase 1: purN.
  Folate <=> Tetrahydrofolate. Tetrahydrofolate + 2 NADP+ <=> Folate + 2 NADPH + 2 H+ (R00940, EC 1.5.1.3). Catalysed by dihydrofolate reductase: folA.
  Dihydrofolate <=> Folate. Dihydrofolate + NADP+ <=> Folate + NADPH + H+ (R02236, EC 1.5.1.3). Catalysed by dihydrofolate reductase: folA.
  Thiosulfate <=> Sulfite. Thiosulfate + Cyanide ion <=> Sulfite + Thiocyanate (R01931, EC 2.8.1.1). Catalysed by thiosulfate/3-mercaptopyruvate sulfurtransferase: sseA; thiosulfate sulfurtransferase: glpE (AFK63_19915).
  P1,P4-Bis(5'-adenosyl)tetraphosphate <=> ADP. P1,P4-Bis(5'-adenosyl)tetraphosphate + H2O <=> 2 ADP (R00125, EC 3.6.1.41). Catalysed by bis(5'-nucleosyl)-tetraphosphatase (symmetrical): apaH (AFK63_15175).
  AMP <=> Adenine. AMP + H2O <=> Adenine + D-Ribose 5-phosphate (R00182, EC 3.2.2.4). Catalysed by AMP nucleosidase: AFK63_05650; pyrimidine/purine-5'-nucleotide nucleosidase: AFK63_02680.
  Adenosine <=> Adenine. Adenosine + Orthophosphate <=> Adenine + alpha-D-Ribose 1-phosphate (R01561, EC 2.4.2.1). Catalysed by purine-nucleoside phosphorylase: deoD; purine-nucleoside/S-methyl-5'-thioadenosine phosphorylase / adenosine deaminase: AFK63_03255; purine/pyrimidine-nucleoside phosphorylase: AFK63_13795.
  AMP <=> Adenine. AMP + Diphosphate <=> Adenine + 5-Phospho-alpha-D-ribose 1-diphosphate (R00190, EC 2.4.2.7). Catalysed by adenine phosphoribosyltransferase: AFK63_13330.
  ATP <=> AMP. ATP + H2O <=> AMP + Diphosphate (R00087, EC 3.6.1.9). Catalysed by nucleoside triphosphate diphosphatase: mazG.
  ATP <=> 3',5'-Cyclic AMP. ATP <=> 3',5'-Cyclic AMP + Diphosphate (R00089, EC 4.6.1.1). Catalysed by adenylate cyclase, class 1: cyaA.
  3',5'-Cyclic AMP <=> AMP. 3',5'-Cyclic AMP + H2O <=> AMP (R00191, EC 3.1.4.53). Catalysed by 3',5'-cyclic-AMP phosphodiesterase: AFK63_02025.
  dATP <=> dADP. dATP + Pyruvate <=> dADP + Phosphoenolpyruvate (R01138, EC 2.7.1.40). Catalysed by pyruvate kinase: AFK63_06675, AFK63_09900.
  dADP <=> dAMP. ATP + dAMP <=> ADP + dADP (R01547, EC 2.7.4.3). Catalysed by adenylate kinase: adk.
  dAMP <=> Deoxyadenosine. dAMP + H2O <=> Deoxyadenosine + Orthophosphate (R02088, EC 3.1.3.5, 3.1.3.89). Catalysed by 5'-nucleotidase: AFK63_12740; 5'/3'-nucleotidase: surE; 5'-deoxynucleotidase: AFK63_04595; 5'-nucleotidase / UDP-sugar diphosphatase: ushA.
  Deoxyadenosine <=> Deoxyinosine. Deoxyadenosine + H2O <=> Deoxyinosine + Ammonia (R02556, EC 3.5.4.4). Catalysed by adenosine deaminase: AFK63_09420.
  Deoxyadenosine <=> Adenine. Deoxyadenosine + Orthophosphate <=> Adenine + 2-Deoxy-D-ribose 1-phosphate (R02557, EC 2.4.2.1). Catalysed by purine-nucleoside phosphorylase: deoD.
  ATP <=> dATP. ATP + Formate <=> dATP + CO2 + H2O (R11634, EC 1.1.98.6). Catalysed by ribonucleoside-triphosphate reductase (formate): AFK63_01555.
  Methanesulfonic acid <=> Sulfite. Methanesulfonic acid + Reduced FMN + Oxygen <=> FMN + Sulfite + H2O + Formaldehyde (R10206, EC 1.14.14.34, 1.14.14.5). Catalysed by FMN reductase: AFK63_11490; alkanesulfonate monooxygenase: AFK63_11500.
  Dimethyl sulfide <=> Dimethyl sulfoxide. Dimethyl sulfide + Menaquinone + H2O <=> Dimethyl sulfoxide + Menaquinol (R09501, EC 1.8.5.3). Catalysed by anaerobic dimethyl sulfoxide reductase subunit A: AFK63_08495; anaerobic dimethyl sulfoxide reductase subunit B: AFK63_08490.
  L-Methionine <=> L-Methionine S-oxide. L-Methionine + Thioredoxin disulfide + H2O <=> L-Methionine S-oxide + Thioredoxin (R02025, EC 1.8.4.14). Catalysed by L-methionine (R)-S-oxide reductase: AFK63_06785.
  Cob(I)yrinate a,c diamide <=> Adenosyl cobyrinate a,c diamide. Cob(I)yrinate a,c diamide + ATP <=> Adenosyl cobyrinate a,c diamide + Triphosphate (R05220, EC 2.5.1.17). Catalysed by cob(I)alamin adenosyltransferase: AFK63_07570.
  1-(5'-Phosphoribosyl)-5-amino-4-imidazolecarboxamide <=> 5-Amino-4-imidazolecarboxyamide. 1-(5'-Phosphoribosyl)-5-amino-4-imidazolecarboxamide + Diphosphate <=> 5-Amino-4-imidazolecarboxyamide + 5-Phospho-alpha-D-ribose 1-diphosphate (R04378, EC 2.4.2.7). Catalysed by adenine phosphoribosyltransferase: AFK63_13330.
  IMP <=> Inosine. ATP + Inosine <=> ADP + IMP (R01131, EC 2.7.1.73). Catalysed by inosine kinase: AFK63_13280.
  Hypoxanthine <=> Deoxyinosine. Deoxyinosine + Orthophosphate <=> Hypoxanthine + 2-Deoxy-D-ribose 1-phosphate (R02748, EC 2.4.2.1). Catalysed by purine-nucleoside phosphorylase: deoD.
  IMP <=> Hypoxanthine. IMP + Diphosphate <=> Hypoxanthine + 5-Phospho-alpha-D-ribose 1-diphosphate (R01132, EC 2.4.2.8). Catalysed by hypoxanthine phosphoribosyltransferase: AFK63_14785.
  IMP <=> GMP. IMP + Ammonia + NADP+ <=> GMP + NADPH + H+ (R01134, EC 1.7.1.7). Catalysed by GMP reductase: AFK63_14925.
  Dimethylallyl diphosphate <=> tRNA containing 6-isopentenyladenosine. Dimethylallyl diphosphate + tRNA adenine <=> Diphosphate + tRNA containing 6-isopentenyladenosine (R01122, EC 2.5.1.75). Catalysed by tRNA dimethylallyltransferase: miaA (AFK63_01180).
  3-Methyl-2-oxobutanoic acid <=> L-Valine. L-Valine + Pyruvate <=> 3-Methyl-2-oxobutanoic acid + L-Alanine (R01215, EC 2.6.1.66). Catalysed by valine--pyruvate aminotransferase: avtA (AFK63_19255); alanine-synthesizing transaminase: AFK63_04600.
  2-Oxobutanoate <=> Propanoyl-CoA. 2-Oxobutanoate + CoA <=> Propanoyl-CoA + Formate (R06987, EC 2.3.1.54). Catalysed by formate C-acetyltransferase: AFK63_11670.
  alpha-D-Glucose <=> D-Fructose (R00878, EC 5.3.1.5). Catalysed by xylose isomerase: AFK63_19290.
  D-Fructose <=> D-Fructose 6-phosphate. ATP + D-Fructose <=> ADP + D-Fructose 6-phosphate (R00760, EC 2.7.1.4). Catalysed by fructokinase: AFK63_13785, AFK63_16155.
  D-Fructose 1-phosphate <=> Glycerone phosphate. D-Fructose 1-phosphate <=> Glycerone phosphate + D-Glyceraldehyde (R02568, EC 4.1.2.13). Catalysed by fructose-bisphosphate aldolase, class II: AFK63_02235; fructose-bisphosphate aldolase, class I: AFK63_05265.
  D-Fructose 1-phosphate <=> D-Fructose 1,6-bisphosphate. ATP + D-Fructose 1-phosphate <=> ADP + D-Fructose 1,6-bisphosphate (R13203, EC 2.7.1.56). Catalysed by 1-phosphofructokinase: fruK (AFK63_05020).
  D-Mannose <=> D-Mannose 6-phosphate. Protein N(pi)-phospho-L-histidine + D-Mannose <=> Protein histidine + D-Mannose 6-phosphate (R02630, EC 2.7.1.191). Catalysed by mannose PTS system EIIAB component: AFK63_06860; mannose PTS system EIIC component: AFK63_06855; mannose PTS system EIID component: AFK63_06850.
  D-Fructose <=> D-Fructose 1-phosphate. Protein N(pi)-phospho-L-histidine + D-Fructose <=> Protein histidine + D-Fructose 1-phosphate (R03232, EC 2.7.1.202). Catalysed by fructose PTS system EIIBC or EIIC component: AFK63_05025.
  alpha-D-Glucose <=> beta-D-Glucose (R01602, EC 5.1.3.3). Catalysed by aldose 1-epimerase: galM.
  beta-D-Glucose <=> beta-D-Glucose 6-phosphate. ATP + beta-D-Glucose <=> ADP + beta-D-Glucose 6-phosphate (R01600, EC 2.7.1.2). Catalysed by glucokinase: glk.
  alpha-D-Glucose 6-phosphate <=> alpha-D-Glucose. Protein N(pi)-phospho-L-histidine + D-Glucose <=> Protein histidine + alpha-D-Glucose 6-phosphate (R02738, EC 2.7.1.199). Catalysed by sugar PTS system EIIA component: AFK63_04060; glucose PTS system EIICB or EIICBA component: AFK63_10880; maltose/glucose PTS system EIICB component: AFK63_02745, AFK63_03590, AFK63_09410, AFK63_12240; glucose PTS system EIICBA or EIICB component: AFK63_13140.
  CTP <=> CMP. CTP + H2O <=> CMP + Diphosphate (R00515, EC 3.6.1.65, 3.6.1.9, 3.6.1.-). Catalysed by nucleoside triphosphate diphosphatase: mazG; nucleoside triphosphate pyrophosphatase: AFK63_16700; (d)CTP diphosphatase: AFK63_10210.
  CMP <=> Cytosine. CMP + H2O <=> Cytosine + D-Ribose 5-phosphate (R00510, EC 3.2.2.10). Catalysed by pyrimidine/purine-5'-nucleotide nucleosidase: AFK63_02680.
  CMP <=> Cytidine. CMP + H2O <=> Cytidine + Orthophosphate (R00511, EC 3.1.3.5, 3.1.3.-). Catalysed by 5'-nucleotidase: AFK63_12740; 5'/3'-nucleotidase: surE; pyrimidine 5'-nucleotidase: AFK63_15550; 5'-nucleotidase / UDP-sugar diphosphatase: ushA.
  Cytidine <=> Uridine. Cytidine + H2O <=> Uridine + Ammonia (R01878, EC 3.5.4.5). Catalysed by cytidine deaminase: AFK63_05100.
  Uridine <=> Uracil. Uridine + H2O <=> Uracil + D-Ribose (R01080, EC 3.2.2.3, 3.2.2.8). Catalysed by non-specific riboncleoside hydrolase: AFK63_15235.
  Uracil <=> Cytosine. Cytosine + H2O <=> Uracil + Ammonia (R00974, EC 3.5.4.1). Catalysed by cytosine/creatinine deaminase: AFK63_15680.
  Cytidine <=> Cytosine. Cytidine + H2O <=> Cytosine + D-Ribose (R02137, EC 3.2.2.8). Catalysed by non-specific riboncleoside hydrolase: AFK63_15235.
  Cytidine <=> Cytosine. Cytidine + Orthophosphate <=> Cytosine + alpha-D-Ribose 1-phosphate (R02296, EC 2.4.2.2). Catalysed by purine/pyrimidine-nucleoside phosphorylase: AFK63_13795.
  CMP <=> Cytidine. ATP + Cytidine <=> ADP + CMP (R00513, EC 2.7.1.48). Catalysed by uridine kinase: AFK63_05335.
  CMP <=> Cytidine. UTP + Cytidine <=> UDP + CMP (R00516). Catalysed by uridine kinase: AFK63_05335.
  CMP <=> Cytidine. GTP + Cytidine <=> GDP + CMP (R00517, EC 2.7.1.48). Catalysed by uridine kinase: AFK63_05335.
  CMP <=> Cytidine. dATP + Cytidine <=> dADP + CMP (R01548). Catalysed by uridine kinase: AFK63_05335.
  CMP <=> Cytidine. dGTP + Cytidine <=> dGDP + CMP (R02091). Catalysed by uridine kinase: AFK63_05335.
  CMP <=> Cytidine. dCTP + Cytidine <=> dCDP + CMP (R02371). Catalysed by uridine kinase: AFK63_05335.
  CMP <=> Cytidine. dUTP + Cytidine <=> dUDP + CMP (R02372). Catalysed by uridine kinase: AFK63_05335.
  CDP <=> CMP. ATP + CMP <=> ADP + CDP (R00512, EC 2.7.4.25). Catalysed by CMP/dCMP kinase: cmk (AFK63_11635).
  dCTP <=> dCMP. dCTP + H2O <=> dCMP + Diphosphate (R01668, EC 3.6.1.65). Catalysed by (d)CTP diphosphatase: AFK63_10210.
  dCTP <=> dUTP. dCTP + H2O <=> dUTP + Ammonia (R02325, EC 3.5.4.13). Catalysed by dCTP deaminase: AFK63_05340.
  dUDP <=> dUMP. ATP + dUMP <=> ADP + dUDP (R02098, EC 2.7.4.9). Catalysed by dTMP kinase: AFK63_10895.
  dUTP <=> UTP. UTP + Formate <=> dUTP + CO2 + H2O (R11635, EC 1.1.98.6). Catalysed by ribonucleoside-triphosphate reductase (formate): AFK63_01555.
  CTP <=> dCTP. CTP + Formate <=> dCTP + CO2 + H2O (R11636, EC 1.1.98.6). Catalysed by ribonucleoside-triphosphate reductase (formate): AFK63_01555.
  L-Serine <=> D-Serine (R00589, EC 5.1.1.10). Catalysed by amino-acid racemase: AFK63_02470.
  L-Serine <=> Dehydroalanine. L-Serine <=> Dehydroalanine + H2O (R00590, EC 4.3.1.17). Catalysed by L-serine dehydratase: AFK63_02670, AFK63_06875.
  L-Serine <=> L-Cysteine. L-Serine + Hydrogen sulfide <=> L-Cysteine + H2O (R00891, EC 4.2.1.22). Catalysed by cystathionine beta-synthase: AFK63_13180.
  L-Serine <=> 5,10-Methylenetetrahydromethanopterin. L-Serine + 5,6,7,8-Tetrahydromethanopterin <=> 5,10-Methylenetetrahydromethanopterin + Glycine + H2O (R09099, EC 2.1.2.1). Catalysed by glycine hydroxymethyltransferase: AFK63_03470.
  Chitobiose <=> N-Acetyl-D-glucosamine. Chitobiose + H2O <=> 2 N-Acetyl-D-glucosamine (R00022, EC 3.2.1.52). Catalysed by beta-N-acetylhexosaminidase: AFK63_10850; hexosaminidase: AFK63_12700.
  Uroporphyrinogen I <=> Coproporphyrinogen I. Uroporphyrinogen I <=> Coproporphyrinogen I + 4 CO2 (R04972, EC 4.1.1.37). Catalysed by uroporphyrinogen decarboxylase: hemE.
  Heme <=> Heme O. Heme + H2O + trans,trans-Farnesyl diphosphate <=> Heme O + Diphosphate (R07411, EC 2.5.1.141). Catalysed by heme o synthase: AFK63_13620.
  Hydroxyproline <=> L-1-Pyrroline-3-hydroxy-5-carboxylate. Hydroxyproline + NAD+ <=> L-1-Pyrroline-3-hydroxy-5-carboxylate + NADH + H+ (R03291, EC 1.5.1.2). Catalysed by pyrroline-5-carboxylate reductase: AFK63_13835.
  Hydroxyproline <=> L-1-Pyrroline-3-hydroxy-5-carboxylate. Hydroxyproline + NADP+ <=> L-1-Pyrroline-3-hydroxy-5-carboxylate + NADPH + H+ (R03293, EC 1.5.1.2). Catalysed by pyrroline-5-carboxylate reductase: AFK63_13835.
  alpha-D-Ribose 1-phosphate <=> D-Ribose 5-phosphate (R01057, EC 5.4.2.2, 5.4.2.7). Catalysed by phosphoglucomutase: AFK63_12665; phosphopentomutase: AFK63_15510.
  UMP <=> UTP. UTP + H2O <=> UMP + Diphosphate (R00662, EC 3.6.1.9, 3.6.1.-). Catalysed by nucleoside triphosphate diphosphatase: mazG; nucleoside triphosphate pyrophosphatase: AFK63_16700; UTP pyrophosphatase: AFK63_16060.
  UMP <=> Uridine. UMP + H2O <=> Uridine + Orthophosphate (R00963, EC 3.1.3.5, 3.1.3.-). Catalysed by 5'-nucleotidase: AFK63_12740; 5'/3'-nucleotidase: surE; pyrimidine 5'-nucleotidase: AFK63_15550; 5'-nucleotidase / UDP-sugar diphosphatase: ushA.
  UMP <=> Uracil. UMP + Diphosphate <=> Uracil + 5-Phospho-alpha-D-ribose 1-diphosphate (R00966, EC 2.4.2.9). Catalysed by uracil phosphoribosyltransferase: upp (AFK63_03750).
  UMP <=> Uridine. UTP + Uridine <=> UDP + UMP (R00967). Catalysed by uridine kinase: AFK63_05335.
  UMP <=> Uridine. GTP + Uridine <=> GDP + UMP (R00968, EC 2.7.1.48). Catalysed by uridine kinase: AFK63_05335.
  UMP <=> Uridine. ITP + Uridine <=> IDP + UMP (R00970). Catalysed by uridine kinase: AFK63_05335.
  UMP <=> Uridine. dGTP + Uridine <=> dGDP + UMP (R01880). Catalysed by uridine kinase: AFK63_05335.
  UMP <=> Uridine. dTTP + Uridine <=> dTDP + UMP (R02097). Catalysed by uridine kinase: AFK63_05335.
  UMP <=> Uridine. dCTP + Uridine <=> dCDP + UMP (R02327). Catalysed by uridine kinase: AFK63_05335.
  UMP <=> Uridine. dUTP + Uridine <=> dUDP + UMP (R02332). Catalysed by uridine kinase: AFK63_05335.
  UMP <=> Uracil. UMP + H2O <=> Uracil + D-Ribose 5-phosphate (R12955, EC 3.2.2.10). Catalysed by pyrimidine/purine-5'-nucleotide nucleosidase: AFK63_02680.
  Riboflavin <=> FMN. FMN + H2O <=> Riboflavin + Orthophosphate (R00548, EC 3.1.3.102). Catalysed by FMN hydrolase / 5-amino-6-(5-phospho-D-ribitylamino)uracil phosphatase: AFK63_11950; FMN hydrolase / 5-amino-6-(5-phospho-D-ribitylamino)uracil phosphatase: AFK63_17240.
  Thiamin diphosphate <=> Thiamin monophosphate. Thiamin diphosphate + H2O <=> Thiamin monophosphate + Orthophosphate (R00615, EC 3.6.1.-). Catalysed by ribosome biogenesis GTPase / thiamine phosphate phosphatase: AFK63_01130.
  Thiamin diphosphate <=> Thiamin triphosphate. Thiamin diphosphate + ADP <=> Thiamin triphosphate + AMP (R11319, EC 2.7.4.3). Catalysed by adenylate kinase: adk.
  Inositol 1-phosphate <=> myo-Inositol. Inositol 1-phosphate + H2O <=> myo-Inositol + Orthophosphate (R01185, EC 3.1.3.25). Catalysed by myo-inositol-1(or 4)-monophosphatase: AFK63_03505.
  myo-Inositol <=> 2,4,6/3,5-Pentahydroxycyclohexanone. myo-Inositol + NAD+ <=> 2,4,6/3,5-Pentahydroxycyclohexanone + NADH + H+ (R01183, EC 1.1.1.18). Catalysed by myo-inositol 2-dehydrogenase / D-chiro-inositol 1-dehydrogenase: AFK63_14120.
  2,4,6/3,5-Pentahydroxycyclohexanone <=> 3D-3,5/4-Trihydroxycyclohexane-1,2-dione. 2,4,6/3,5-Pentahydroxycyclohexanone <=> 3D-3,5/4-Trihydroxycyclohexane-1,2-dione + H2O (R02782, EC 4.2.1.44). Catalysed by inosose dehydratase: AFK63_14110.
  3D-3,5/4-Trihydroxycyclohexane-1,2-dione <=> 5-Deoxy-D-glucuronate. 3D-3,5/4-Trihydroxycyclohexane-1,2-dione + H2O <=> 5-Deoxy-D-glucuronate (R08603, EC 3.7.1.22). Catalysed by 3D-(3,5/4)-trihydroxycyclohexane-1,2-dione acylhydrolase (decyclizing): AFK63_14125.
  5-Deoxy-D-glucuronate <=> 2-Deoxy-5-keto-D-gluconic acid (R08503, EC 5.3.1.30). Catalysed by 5-deoxy-glucuronate isomerase: AFK63_14140.
  Menaquinone <=> Menaquinol. Menaquinone + H+ + NADH <=> Menaquinol + NAD+ (R02964, EC 1.6.5.2). Catalysed by NAD(P)H dehydrogenase (quinone): AFK63_07160; NAD(P)H dehydrogenase (quinone): AFK63_11310; NAD(P)H dehydrogenase (quinone): AFK63_01335.
  2-Polyprenyl-6-methoxyphenol <=> 2-Polyprenyl-6-methoxy-1,4-benzoquinone. 2-Polyprenyl-6-methoxyphenol + Oxygen <=> 2-Polyprenyl-6-methoxy-1,4-benzoquinone + H2O (R08773, EC 1.14.13.-). Catalysed by 2-octaprenyl-6-methoxyphenol hydroxylase: AFK63_02290.
  2-Polyprenyl-6-methoxy-1,4-benzoquinone <=> 2-Polyprenyl-3-methyl-6-methoxy-1,4-benzoquinone. 2-Polyprenyl-6-methoxy-1,4-benzoquinone + S-Adenosyl-L-methionine <=> 2-Polyprenyl-3-methyl-6-methoxy-1,4-benzoquinone + S-Adenosyl-L-homocysteine (R08774). Catalysed by demethylmenaquinone methyltransferase / 2-methoxy-6-polyprenyl-1,4-benzoquinol methylase: ubiE.
  2-Polyprenyl-3-methyl-6-methoxy-1,4-benzoquinone <=> 2-Polyprenyl-3-methyl-5-hydroxy-6-methoxy-1,4-benzoquinone. 2-Polyprenyl-3-methyl-6-methoxy-1,4-benzoquinone + Reduced acceptor + Oxygen <=> 2-Polyprenyl-3-methyl-5-hydroxy-6-methoxy-1,4-benzoquinone + Acceptor + H2O (R08775, EC 1.14.13.-). Catalysed by 3-demethoxyubiquinol 3-hydroxylase: ubiF.
  Links Ubiquinol and Ubiquinone. 2 Ubiquinol + Oxygen + 4 H+ <=> 2 Ubiquinone + 2 H2O + 4 H+ (R11325, EC 7.1.1.7). Catalysed by cytochrome bd ubiquinol oxidase subunit I: AFK63_09245, AFK63_12520, AFK63_13955; cytochrome bd ubiquinol oxidase subunit II: AFK63_09250, AFK63_12515, AFK63_13960.
  Links Ubiquinol and Ubiquinone. 2 Ubiquinol + Oxygen + 8 H+ <=> 2 Ubiquinone + 2 H2O + 8 H+ (R11335, EC 7.1.1.3). Catalysed by cytochrome o ubiquinol oxidase subunit II: AFK63_13600; cytochrome o ubiquinol oxidase subunit I: AFK63_13605.
  L-Homocysteine <=> L-Methionine. S-Methyl-L-methionine + L-Homocysteine <=> 2 L-Methionine (R11063, EC 2.1.1.10). Catalysed by homocysteine S-methyltransferase: AFK63_13945.
  meso-2,6-Diaminoheptanedioate <=> UDP-N-acetylmuramoyl-L-alanyl-gamma-D-glutamyl-meso-2,6-diaminopimelate. ATP + UDP-N-acetylmuramoyl-L-alanyl-D-glutamate + meso-2,6-Diaminoheptanedioate <=> ADP + Orthophosphate + UDP-N-acetylmuramoyl-L-alanyl-gamma-D-glutamyl-meso-2,6-diaminopimelate (R02788, EC 6.3.2.13). Catalysed by UDP-N-acetylmuramoyl-L-alanyl-D-glutamate--2,6-diaminopimelate ligase: murE (AFK63_15015).
  UDP-N-acetylmuramoyl-L-alanyl-gamma-D-glutamyl-meso-2,6-diaminopimelate <=> UDP-N-acetylmuramoyl-L-alanyl-D-glutamyl-6-carboxy-L-lysyl-D-alanyl-D-alanine. ATP + UDP-N-acetylmuramoyl-L-alanyl-gamma-D-glutamyl-meso-2,6-diaminopimelate + D-Alanyl-D-alanine <=> ADP + Orthophosphate + UDP-N-acetylmuramoyl-L-alanyl-D-glutamyl-6-carboxy-L-lysyl-D-alanyl-D-alanine (R04617, EC 6.3.2.10). Catalysed by UDP-N-acetylmuramoyl-tripeptide--D-alanyl-D-alanine ligase: murF (AFK63_15010).
  UDP-N-acetylmuramoyl-L-alanyl-D-glutamyl-6-carboxy-L-lysyl-D-alanyl-D-alanine <=> Undecaprenyl-diphospho-N-acetylmuramoyl-L-alanyl-D-glutamyl-meso-2,6-diaminopimeloyl-D-alanyl-D-alanine. UDP-N-acetylmuramoyl-L-alanyl-D-glutamyl-6-carboxy-L-lysyl-D-alanyl-D-alanine + di-trans,poly-cis-Undecaprenyl phosphate <=> UMP + Undecaprenyl-diphospho-N-acetylmuramoyl-L-alanyl-D-glutamyl-meso-2,6-diaminopimeloyl-D-alanyl-D-alanine (R05630, EC 2.7.8.13). Catalysed by phospho-N-acetylmuramoyl-pentapeptide-transferase: mraY (AFK63_15005).
  Undecaprenyl-diphospho-N-acetylmuramoyl-L-alanyl-D-glutamyl-meso-2,6-diaminopimeloyl-D-alanyl-D-alanine <=> Undecaprenyl-diphospho-N-acetylmuramoyl-(N-acetylglucosamine)-L-alanyl-D-glutamyl-meso-2,6-diaminopimeloyl-D-alanyl-D-alanine. Undecaprenyl-diphospho-N-acetylmuramoyl-L-alanyl-D-glutamyl-meso-2,6-diaminopimeloyl-D-alanyl-D-alanine + UDP-N-acetyl-alpha-D-glucosamine <=> Undecaprenyl-diphospho-N-acetylmuramoyl-(N-acetylglucosamine)-L-alanyl-D-glutamyl-meso-2,6-diaminopimeloyl-D-alanyl-D-alanine + UDP (R05032, EC 2.4.1.227). Catalysed by UDP-N-acetylglucosamine--N-acetylmuramyl-(pentapeptide) pyrophosphoryl-undecaprenol N-acetylglucosamine transferase: murG (AFK63_14990).
  UDP-glucose <=> D-Glucose 1-phosphate. UDP-glucose + H2O <=> UMP + D-Glucose 1-phosphate (R00287, EC 3.6.1.9). Catalysed by nucleoside triphosphate diphosphatase: mazG.

The pathway described above: Metabolic pathways - Cronobacter muytjensii
KEGG pathway cmw01100
